Lactobacillus salivarius DSM 20555 = ATCC 11741 (Tjmoutinho/Lactobacillus): Starch and sucrose metabolism
Organism: Ligilactobacillus salivarius DSM 20555 = ATCC 11741
6 reactions and 7 genes.
The model file names no subsystems; reactions are grouped by the subsystem or pathway that their identifiers have in BiGG, VMH, KEGG or MetaCyc, so a group may be only a fragment of its pathway.

- ATP + Glucose-1-phosphate <-> PPi + ADPglucose in the cytosol. ATP:alpha-D-glucose-1-phosphate adenylyltransferase (EC 2.7.7.27), encoded by 1423799_._3_._peg_._265 and 1423799_._3_._peg_._266.
- Phosphate + TRHL <-> D-Glucose + beta-D-Glucose 1-phosphate in the cytosol. alpha,alpha-Trehalose:orthophosphate beta-D-glucosyltransferase (EC 2.4.1.64), encoded by 1423799_._3_._peg_._253.
- Phosphate + Maltose <-> D-Glucose + beta-D-Glucose 1-phosphate in the cytosol. Maltose:phosphate 1-beta-D-glucosyltransferase (EC 2.4.1.8), encoded by 1423799_._3_._peg_._253.
- H2O + Trehalose 6-phosphate <-> D-Glucose + D-glucose-6-phosphate in the cytosol. alpha,alpha-Trehalose-6-phosphate phosphoglucohydrolase (EC 3.2.1.122, 3.2.1.93), encoded by 1423799_._3_._peg_._1094 or 1423799_._3_._peg_._1933.
- beta-D-Glucose 1-phosphate <-> beta-D-Glucose 6-phosphate in the cytosol. beta-D-Glucose 1-phosphate 1,6-phosphomutase (EC 5.4.2.6), encoded by 1423799_._3_._peg_._252 or 1423799_._3_._peg_._252.
- H+ + Glucose-1-phosphate + 1,3-Bisphospho-D-glycerate <-> 3-Phosphoglycerate + alpha-D-glucose-1,6-biphosphate in the cytosol. 3-phospho-D-glyceroyl-phosphate:alpha-D-glucose-1-phosphate 6-phosphotransferase (EC 2.7.1.106), encoded by 1423799_._3_._peg_._56.

Genes: 1423799_._3_._peg_._265, 1423799_._3_._peg_._266, 1423799_._3_._peg_._253, 1423799_._3_._peg_._56, 1423799_._3_._peg_._252, 1423799_._3_._peg_._1094, 1423799_._3_._peg_._1933